Pathway: Fatty acid metabolism - Lentzea xerophila
KEGG pathway lxr01212
Organism: Lentzea xerophila (Prokaryotes > Bacteria > Actinomycetota > Lentzea)
Derived from the reference map by orthology, which does not show that the pathway is active here.
Only part of this genome's gene assignments is listed here.
Class: Pathway map

## Fatty acid biosynthesis, elongation (module M00083, complete in this genome)
(1) Acetyl-[acyl-carrier protein] + Malonyl-[acyl-carrier protein] => Acetoacetyl-[acp]. Acetyl-[acyl-carrier protein] + Malonyl-[acyl-carrier protein] <=> Acetoacetyl-[acp] + CO2 + Acyl-carrier protein (R04355, EC 2.3.1.179). Catalysed by 3-oxoacyl-[acyl-carrier-protein] synthase II: ACRSBM_08910, ACRSBM_30630, ACRSBM_32700.
(2) Acetoacetyl-[acp] => (3R)-3-Hydroxybutanoyl-[acyl-carrier protein]. (3R)-3-Hydroxybutanoyl-[acyl-carrier protein] + NADP+ <=> Acetoacetyl-[acp] + NADPH + H+ (R04533, EC 1.1.1.100). Catalysed by 3-oxoacyl-[acyl-carrier protein] reductase: ACRSBM_02485, fabG (ACRSBM_11365), ACRSBM_20155, ACRSBM_20585, fabG (ACRSBM_28400), ACRSBM_29890, ACRSBM_30460, ACRSBM_32525, fabG (ACRSBM_32670), ACRSBM_36015, ACRSBM_36410, ACRSBM_41020, ACRSBM_42805.
(3) (3R)-3-Hydroxybutanoyl-[acyl-carrier protein] => But-2-enoyl-[acyl-carrier protein]. (3R)-3-Hydroxybutanoyl-[acyl-carrier protein] <=> But-2-enoyl-[acyl-carrier protein] + H2O (R04428, EC 4.2.1.59). Catalysed by 3-hydroxyacyl-[acyl-carrier-protein] dehydratase: ACRSBM_32675, ACRSBM_32680.
(4) But-2-enoyl-[acyl-carrier protein] => Butyryl-[acp]. Butyryl-[acp] + NADP+ <=> But-2-enoyl-[acyl-carrier protein] + NADPH + H+ (R04430, EC 1.3.1.104). Catalysed by enoyl-[acyl-carrier protein] reductase III: ACRSBM_16435.
(5) Butyryl-[acp] + Malonyl-[acyl-carrier protein] => 3-Oxohexanoyl-[acp]. Butyryl-[acp] + Malonyl-[acyl-carrier protein] <=> 3-Oxohexanoyl-[acp] + CO2 + Acyl-carrier protein (R04952, EC 2.3.1.179). Catalysed by 3-oxoacyl-[acyl-carrier-protein] synthase II: ACRSBM_08910, ACRSBM_30630, ACRSBM_32700.
(6) 3-Oxohexanoyl-[acp] => (3R)-3-Hydroxyhexanoyl-[acyl-carrier protein]. (3R)-3-Hydroxyhexanoyl-[acyl-carrier protein] + NADP+ <=> 3-Oxohexanoyl-[acp] + NADPH + H+ (R04953, EC 1.1.1.100). Catalysed by 3-oxoacyl-[acyl-carrier protein] reductase: ACRSBM_02485, fabG, ACRSBM_20155, ACRSBM_20585, ACRSBM_29890, ACRSBM_30460, ACRSBM_32525, ACRSBM_36015, ACRSBM_36410, ACRSBM_41020, ACRSBM_42805.
(7) (3R)-3-Hydroxyhexanoyl-[acyl-carrier protein] => trans-Hex-2-enoyl-[acp]. (3R)-3-Hydroxyhexanoyl-[acyl-carrier protein] <=> trans-Hex-2-enoyl-[acp] + H2O (R04954, EC 4.2.1.59). Catalysed by 3-hydroxyacyl-[acyl-carrier-protein] dehydratase: ACRSBM_32675, ACRSBM_32680.
(8) trans-Hex-2-enoyl-[acp] => Hexanoyl-[acp]. Hexanoyl-[acp] + NADP+ <=> trans-Hex-2-enoyl-[acp] + NADPH + H+ (R04956, EC 1.3.1.104). Catalysed by enoyl-[acyl-carrier protein] reductase III: ACRSBM_16435.
(9) Hexanoyl-[acp] + Malonyl-[acyl-carrier protein] => 3-Oxooctanoyl-[acp]. Hexanoyl-[acp] + Malonyl-[acyl-carrier protein] <=> 3-Oxooctanoyl-[acp] + CO2 + Acyl-carrier protein (R04957, EC 2.3.1.179). Catalysed by 3-oxoacyl-[acyl-carrier-protein] synthase II: ACRSBM_08910, ACRSBM_30630, ACRSBM_32700.
(10) 3-Oxooctanoyl-[acp] => (3R)-3-Hydroxyoctanoyl-[acyl-carrier protein]. (3R)-3-Hydroxyoctanoyl-[acyl-carrier protein] + NADP+ <=> 3-Oxooctanoyl-[acp] + NADPH + H+ (R04536, EC 1.1.1.100). Catalysed by 3-oxoacyl-[acyl-carrier protein] reductase: ACRSBM_02485, fabG, ACRSBM_20155, ACRSBM_20585, ACRSBM_29890, ACRSBM_30460, ACRSBM_32525, ACRSBM_36015, ACRSBM_36410, ACRSBM_41020, ACRSBM_42805.
(11) (3R)-3-Hydroxyoctanoyl-[acyl-carrier protein] => trans-Oct-2-enoyl-[acp]. (3R)-3-Hydroxyoctanoyl-[acyl-carrier protein] <=> trans-Oct-2-enoyl-[acp] + H2O (R04537, EC 4.2.1.59). Catalysed by 3-hydroxyacyl-[acyl-carrier-protein] dehydratase: ACRSBM_32675, ACRSBM_32680.
(12) trans-Oct-2-enoyl-[acp] => Octanoyl-[acp]. Octanoyl-[acp] + NADP+ <=> trans-Oct-2-enoyl-[acp] + NADPH + H+ (R04959, EC 1.3.1.104). Catalysed by enoyl-[acyl-carrier protein] reductase III: ACRSBM_16435.
(13) Octanoyl-[acp] + Malonyl-[acyl-carrier protein] => 3-Oxodecanoyl-[acp]. Octanoyl-[acp] + Malonyl-[acyl-carrier protein] <=> 3-Oxodecanoyl-[acp] + CO2 + Acyl-carrier protein (R04960, EC 2.3.1.179). Catalysed by 3-oxoacyl-[acyl-carrier-protein] synthase II: ACRSBM_08910, ACRSBM_30630, ACRSBM_32700.
(14) 3-Oxodecanoyl-[acp] => (3R)-3-Hydroxydecanoyl-[acyl-carrier protein]. (3R)-3-Hydroxydecanoyl-[acyl-carrier protein] + NADP+ <=> 3-Oxodecanoyl-[acp] + NADPH (R04534, EC 1.1.1.100). Catalysed by 3-oxoacyl-[acyl-carrier protein] reductase: ACRSBM_02485, fabG, ACRSBM_20155, ACRSBM_20585, ACRSBM_29890, ACRSBM_30460, ACRSBM_32525, ACRSBM_36015, ACRSBM_36410, ACRSBM_41020, ACRSBM_42805.
(15) (3R)-3-Hydroxydecanoyl-[acyl-carrier protein] => trans-Dec-2-enoyl-[acp]. (3R)-3-Hydroxydecanoyl-[acyl-carrier protein] <=> trans-Dec-2-enoyl-[acp] + H2O (R04535, EC 4.2.1.59). Catalysed by 3-hydroxyacyl-[acyl-carrier-protein] dehydratase: ACRSBM_32675, ACRSBM_32680.
(16) trans-Dec-2-enoyl-[acp] => Decanoyl-[acp]. Decanoyl-[acp] + NADP+ <=> trans-Dec-2-enoyl-[acp] + NADPH + H+ (R04962, EC 1.3.1.104). Catalysed by enoyl-[acyl-carrier protein] reductase III: ACRSBM_16435.
(17) Decanoyl-[acp] + Malonyl-[acyl-carrier protein] => 3-Oxododecanoyl-[acp]. Decanoyl-[acp] + Malonyl-[acyl-carrier protein] <=> 3-Oxododecanoyl-[acp] + CO2 + Acyl-carrier protein (R04963, EC 2.3.1.179). Catalysed by 3-oxoacyl-[acyl-carrier-protein] synthase II: ACRSBM_08910, ACRSBM_30630, ACRSBM_32700.
(18) 3-Oxododecanoyl-[acp] => (3R)-3-Hydroxydodecanoyl-[acyl-carrier protein]. (3R)-3-Hydroxydodecanoyl-[acyl-carrier protein] + NADP+ <=> 3-Oxododecanoyl-[acp] + NADPH + H+ (R04964, EC 1.1.1.100). Catalysed by 3-oxoacyl-[acyl-carrier protein] reductase: ACRSBM_02485, fabG, ACRSBM_20155, ACRSBM_20585, ACRSBM_29890, ACRSBM_30460, ACRSBM_32525, ACRSBM_36015, ACRSBM_36410, ACRSBM_41020, ACRSBM_42805.
(19) (3R)-3-Hydroxydodecanoyl-[acyl-carrier protein] => trans-Dodec-2-enoyl-[acp]. (3R)-3-Hydroxydodecanoyl-[acyl-carrier protein] <=> trans-Dodec-2-enoyl-[acp] + H2O (R04965, EC 4.2.1.59). Catalysed by 3-hydroxyacyl-[acyl-carrier-protein] dehydratase: ACRSBM_32675, ACRSBM_32680.
(20) trans-Dodec-2-enoyl-[acp] => Dodecanoyl-[acyl-carrier protein]. Dodecanoyl-[acyl-carrier protein] + NADP+ <=> trans-Dodec-2-enoyl-[acp] + NADPH + H+ (R04725, EC 1.3.1.104). Catalysed by enoyl-[acyl-carrier protein] reductase III: ACRSBM_16435.
(21) Dodecanoyl-[acyl-carrier protein] + Malonyl-[acyl-carrier protein] => 3-Oxotetradecanoyl-[acp]. Dodecanoyl-[acyl-carrier protein] + Malonyl-[acyl-carrier protein] <=> 3-Oxotetradecanoyl-[acp] + CO2 + Acyl-carrier protein (R04726, EC 2.3.1.179). Catalysed by 3-oxoacyl-[acyl-carrier-protein] synthase II: ACRSBM_08910, ACRSBM_30630, ACRSBM_32700.
(22) 3-Oxotetradecanoyl-[acp] => (3R)-3-Hydroxytetradecanoyl-[acyl-carrier protein]. (3R)-3-Hydroxytetradecanoyl-[acyl-carrier protein] + NADP+ <=> 3-Oxotetradecanoyl-[acp] + NADPH + H+ (R04566, EC 1.1.1.100). Catalysed by 3-oxoacyl-[acyl-carrier protein] reductase: ACRSBM_02485, fabG, ACRSBM_20155, ACRSBM_20585, ACRSBM_29890, ACRSBM_30460, ACRSBM_32525, ACRSBM_36015, ACRSBM_36410, ACRSBM_41020, ACRSBM_42805.
(23) (3R)-3-Hydroxytetradecanoyl-[acyl-carrier protein] => trans-Tetradec-2-enoyl-[acp]. (3R)-3-Hydroxytetradecanoyl-[acyl-carrier protein] <=> trans-Tetradec-2-enoyl-[acp] + H2O (R04568, EC 4.2.1.59). Catalysed by 3-hydroxyacyl-[acyl-carrier-protein] dehydratase: ACRSBM_32675, ACRSBM_32680.
(24) trans-Tetradec-2-enoyl-[acp] => Tetradecanoyl-[acp]. Tetradecanoyl-[acp] + NADP+ <=> trans-Tetradec-2-enoyl-[acp] + NADPH + H+ (R04967, EC 1.3.1.104). Catalysed by enoyl-[acyl-carrier protein] reductase III: ACRSBM_16435.
(25) Tetradecanoyl-[acp] + Malonyl-[acyl-carrier protein] => 3-Oxohexadecanoyl-[acp]. Tetradecanoyl-[acp] + Malonyl-[acyl-carrier protein] <=> 3-Oxohexadecanoyl-[acp] + CO2 + Acyl-carrier protein (R04968, EC 2.3.1.179). Catalysed by 3-oxoacyl-[acyl-carrier-protein] synthase II: ACRSBM_08910, ACRSBM_30630, ACRSBM_32700.
(26) 3-Oxohexadecanoyl-[acp] => (3R)-3-Hydroxypalmitoyl-[acyl-carrier protein]. (3R)-3-Hydroxypalmitoyl-[acyl-carrier protein] + NADP+ <=> 3-Oxohexadecanoyl-[acp] + NADPH + H+ (R04543, EC 1.1.1.100). Catalysed by 3-oxoacyl-[acyl-carrier protein] reductase: ACRSBM_02485, fabG, ACRSBM_20155, ACRSBM_20585, ACRSBM_29890, ACRSBM_30460, ACRSBM_32525, ACRSBM_36015, ACRSBM_36410, ACRSBM_41020, ACRSBM_42805.
(27) (3R)-3-Hydroxypalmitoyl-[acyl-carrier protein] => trans-Hexadec-2-enoyl-[acp]. (3R)-3-Hydroxypalmitoyl-[acyl-carrier protein] <=> trans-Hexadec-2-enoyl-[acp] + H2O (R04544, EC 4.2.1.59). Catalysed by 3-hydroxyacyl-[acyl-carrier-protein] dehydratase: ACRSBM_32675, ACRSBM_32680.
(28) trans-Hexadec-2-enoyl-[acp] => Hexadecanoyl-[acp]. Hexadecanoyl-[acp] + NADP+ <=> trans-Hexadec-2-enoyl-[acp] + NADPH + H+ (R04970, EC 1.3.1.104). Catalysed by enoyl-[acyl-carrier protein] reductase III: ACRSBM_16435.

## Fatty acid biosynthesis, initiation (module M00082, partly present)
(1) Acetyl-CoA => Malonyl-CoA. ATP + Acetyl-CoA + HCO3- <=> ADP + Orthophosphate + Malonyl-CoA (R00742, EC 6.4.1.2). Catalysed by acetyl-CoA carboxylase, biotin carboxylase subunit: accC (ACRSBM_16025); acetyl-CoA carboxylase biotin carboxyl carrier protein: accB (ACRSBM_16030).
(2) Malonyl-CoA => Malonyl-[acyl-carrier protein]. Malonyl-CoA + Acyl-carrier protein <=> CoA + Malonyl-[acyl-carrier protein] (R01626, EC 2.3.1.39). Catalysed by [acyl-carrier-protein] S-malonyltransferase: ACRSBM_15560, ACRSBM_30615.
(3) From the substrate of step 1: Acetyl-CoA => Acetyl-[acyl-carrier protein]. Reaction R01624.
(4) Acetyl-[acyl-carrier protein] + Malonyl-[acyl-carrier protein] => Acetoacetyl-[acp]. Reaction R04355 (ACRSBM_08910, ACRSBM_30630, ACRSBM_32700), as in step 1 of module M00083.
  Alternative to steps 3-4: Acetyl-CoA + Malonyl-[acyl-carrier protein] => Acetoacetyl-[acp]. Acetyl-CoA + Malonyl-[acyl-carrier protein] <=> Acetoacetyl-[acp] + CoA + CO2 (R10707, EC 2.3.1.180). Catalysed by 3-oxoacyl-[acyl-carrier-protein] synthase III: ACRSBM_15825, ACRSBM_23670, ACRSBM_24825, ACRSBM_26895, ACRSBM_26900, ACRSBM_30400, ACRSBM_30620.

## Further reactions
  Palmitoyl-CoA => trans-Hexadec-2-enoyl-CoA. Palmitoyl-CoA + FAD <=> trans-Hexadec-2-enoyl-CoA + FADH2 (R01279, EC 1.3.3.6, 1.3.8.7). Catalysed by acyl-CoA oxidase: ACRSBM_15810; acyl-CoA dehydrogenase: ACRSBM_20710, ACRSBM_28680.
  Tetradecanoyl-CoA => trans-Tetradec-2-enoyl-CoA. Tetradecanoyl-CoA + FAD <=> trans-Tetradec-2-enoyl-CoA + FADH2 (R03990, EC 1.3.3.6, 1.3.8.7). Catalysed by acyl-CoA oxidase: ACRSBM_15810; acyl-CoA dehydrogenase: ACRSBM_20710, ACRSBM_28680.
  Lauroyl-CoA => 2-trans-Dodecenoyl-CoA. Lauroyl-CoA + FAD <=> 2-trans-Dodecenoyl-CoA + FADH2 (R03857, EC 1.3.3.6, 1.3.8.7). Catalysed by acyl-CoA oxidase: ACRSBM_15810; acyl-CoA dehydrogenase: ACRSBM_20710, ACRSBM_28680.
  Decanoyl-CoA => trans-Dec-2-enoyl-CoA. Decanoyl-CoA + FAD <=> trans-Dec-2-enoyl-CoA + FADH2 (R04754, EC 1.3.3.6, 1.3.8.7). Catalysed by acyl-CoA oxidase: ACRSBM_15810; acyl-CoA dehydrogenase: ACRSBM_20710, ACRSBM_28680.
  Octanoyl-CoA => trans-Oct-2-enoyl-CoA. Octanoyl-CoA + FAD <=> trans-Oct-2-enoyl-CoA + FADH2 (R03777, EC 1.3.3.6, 1.3.8.7). Catalysed by acyl-CoA oxidase: ACRSBM_15810; acyl-CoA dehydrogenase: ACRSBM_20710, ACRSBM_28680.
  Hexanoyl-CoA => trans-Hex-2-enoyl-CoA. Hexanoyl-CoA + FAD <=> trans-Hex-2-enoyl-CoA + FADH2 (R04751, EC 1.3.3.6, 1.3.8.7). Catalysed by acyl-CoA oxidase: ACRSBM_15810; acyl-CoA dehydrogenase: ACRSBM_20710, ACRSBM_28680.
  3-Oxohexanoyl-CoA <=> Butanoyl-CoA + Acetyl-CoA. Acetyl-CoA + Butanoyl-CoA <=> CoA + 3-Oxohexanoyl-CoA (R01177, EC 2.3.1.9). Catalysed by acetyl-CoA C-acetyltransferase: ACRSBM_06240.
  Butanoyl-CoA <=> Crotonoyl-CoA. Butanoyl-CoA + FAD <=> FADH2 + Crotonoyl-CoA (R01175, EC 1.3.3.6, 1.3.8.7). Catalysed by acyl-CoA oxidase: ACRSBM_15810; acyl-CoA dehydrogenase: ACRSBM_20710, ACRSBM_28680.
  Acetoacetyl-CoA <=> Acetyl-CoA. 2 Acetyl-CoA <=> CoA + Acetoacetyl-CoA (R00238, EC 2.3.1.9). Catalysed by acetyl-CoA C-acetyltransferase: ACRSBM_06240.
  (6Z,9Z,12Z,15Z,18Z,21Z)-Tetracosahexaenoyl-CoA => (2E,6Z,9Z,12Z,15Z,18Z,21Z)-Tetracosaheptaenoyl-CoA. (6Z,9Z,12Z,15Z,18Z,21Z)-Tetracosahexaenoyl-CoA + Oxygen <=> (2E,6Z,9Z,12Z,15Z,18Z,21Z)-Tetracosaheptaenoyl-CoA + Hydrogen peroxide (R07934, EC 1.3.3.6). Catalysed by acyl-CoA oxidase: ACRSBM_15810.
  (6Z,9Z,12Z,15Z,18Z)-Tetracosapentaenoyl-CoA => (2E,6Z,9Z,12Z,15Z,18Z)-Tetracosahexaenoyl-CoA. (6Z,9Z,12Z,15Z,18Z)-Tetracosapentaenoyl-CoA + Oxygen <=> (2E,6Z,9Z,12Z,15Z,18Z)-Tetracosahexaenoyl-CoA + Hydrogen peroxide (R07950, EC 1.3.3.6). Catalysed by acyl-CoA oxidase: ACRSBM_15810.
  Hexadecanoic acid => Palmitoyl-CoA. ATP + Hexadecanoic acid + CoA <=> AMP + Palmitoyl-CoA + Diphosphate (R01280, EC 6.2.1.3). Catalysed by long-chain-fatty-acid---CoA ligase: ACRSBM_07585, ACRSBM_19010, ACRSBM_21410, ACRSBM_23180, ACRSBM_29975, ACRSBM_42610.
  Hexadecanoyl-[acp] => 3-Oxostearoyl-[acp]. Hexadecanoyl-[acp] + Malonyl-[acyl-carrier protein] <=> 3-Oxostearoyl-[acp] + Acyl-carrier protein + CO2 (R07762, EC 2.3.1.179). Catalysed by 3-oxoacyl-[acyl-carrier-protein] synthase II: ACRSBM_08910, ACRSBM_30630, ACRSBM_32700.
  3-Oxostearoyl-[acp] => (3R)-3-Hydroxyoctadecanoyl-[acyl-carrier protein]. 3-Oxostearoyl-[acp] + NADPH + H+ <=> (3R)-3-Hydroxyoctadecanoyl-[acyl-carrier protein] + NADP+ (R07763, EC 1.1.1.100). Catalysed by 3-oxoacyl-[acyl-carrier protein] reductase: ACRSBM_02485, fabG, ACRSBM_20155, ACRSBM_20585, ACRSBM_29890, ACRSBM_30460, ACRSBM_32525, ACRSBM_36015, ACRSBM_36410, ACRSBM_41020, ACRSBM_42805.
  (3R)-3-Hydroxyoctadecanoyl-[acyl-carrier protein] => (2E)-Octadecenoyl-[acp]. (3R)-3-Hydroxyoctadecanoyl-[acyl-carrier protein] <=> (2E)-Octadecenoyl-[acp] + H2O (R07764, EC 2.3.1.-, 4.2.1.-). Catalysed by 3-hydroxyacyl-[acyl-carrier-protein] dehydratase: ACRSBM_32675, ACRSBM_32680.
  Links Octadecanoyl-[acyl-carrier protein] and Oleoyl-[acyl-carrier protein]. Octadecanoyl-[acyl-carrier protein] + 2 Reduced ferredoxin + Oxygen + 2 H+ <=> Oleoyl-[acyl-carrier protein] + 2 Oxidized ferredoxin + 2 H2O (R03370, EC 1.14.19.2). Catalysed by acyl-[acyl-carrier protein] desaturase: ACRSBM_27850.
  Links Stearoyl-CoA and Oleoyl-CoA. Stearoyl-CoA + 2 Ferrocytochrome b5 + Oxygen + 2 H+ <=> Oleoyl-CoA + 2 Ferricytochrome b5 + 2 H2O (R02222, EC 1.14.19.1). Catalysed by stearoyl-CoA desaturase (Delta-9 desaturase): ACRSBM_25600, ACRSBM_36660.
  Links Stearoyl-CoA and Oleoyl-CoA. Stearoyl-CoA + NADPH + H+ + Oxygen <=> Oleoyl-CoA + NADP+ + 2 H2O (R12048, EC 1.14.19.-). Catalysed by NADPH-dependent stearoyl-CoA 9-desaturase: ACRSBM_14280.

## Modules complete in this genome
  beta-Oxidation, acyl-CoA synthesis (M00086)
  Fatty acid biosynthesis, elongation (M00083)
  beta-Oxidation (M00087)
